# De Novo Triacylglycerol Biosynthesis TG(i-20:0/i-24:0/19:0) (SMP0040687, PW041591)

Organism: Homo sapiens
Category: Metabolic

## Description
A triglyceride (TG, triacylglycerol, TAG, or triacylglyceride) is an ester derived from glycerol and three fatty acids. Triglycerides are the main constituents of body fat in humans and other animals, as well as vegetable fat. They are also present in the blood to enable the bidirectional transference of adipose fat and blood glucose from the liver, and are a major component of human skin oils. (Wikipedia) De novo biosynthesis of triglycerides is also known as the phosphatidic acid pathway, and it is mainly associated with the liver and adipose tissue. All membrane-localized enzymes are coloured dark green in the image. First, dihydroxyacetone phosphate (or glycerone phosphate) from glycolysis is used by the cytosolic enzyme glycerol-3-phosphate dehydrogenase [NAD(+)] to synthesize sn-glycerol 3-phosphate. Second, the mitochondrial outer membrane enzyme glycerol-3-phosphate acyltransferase esterifies an acyl-group to the sn-1 position of sn-glycerol 3-phosphate to form 1-acyl-sn-glycerol 3-phosphate (lysophosphatidic acid or LPA). The next three steps are localized to the endoplasmic reticulum membrane. The enzyme 1-acyl-sn-glycerol-3-phosphate acyltransferase converts LPA into phosphatidic acid (1,2-diacyl-sn-glycerol 3-phosphate) by esterifying an acyl-group to the sn-2 position of the glycerol backbone. Next, magnesium-dependent phosphatidate phosphatase catalyzes the conversion of phosphatidic acid into diacylglycerol. Last, the enzyme diacylglycerol O-acyltransferase synthesizes triacylglycerol from diacylglycerol and a fatty acyl-CoA.

## Proteins
Glycerol-3-phosphate acyltransferase 1, mitochondrial (GPAM, Q9HCL2); Glycerol-3-phosphate dehydrogenase [NAD(+)], cytoplasmic (GPD1, P21695); 1-acyl-sn-glycerol-3-phosphate acyltransferase alpha (AGPAT1, Q99943); Diacylglycerol O-acyltransferase 1 (DGAT1, O75907); Phosphatidate phosphatase LPIN1 (LPIN1, Q14693)

## Metabolites
Coenzyme A; DG(i-20:0/i-24:0/0:0); Dihydroxyacetone phosphate; Glycerol 3-phosphate; Hydrogen Ion; Isoeicosanoyl-CoA; Isotetracosanoyl-CoA; LPA(i-20:0/0:0); NAD; NADH; Nonadecanoyl-CoA; PA(i-20:0/i-24:0); Phosphate; TG(i-20:0/i-24:0/19:0); Water

## Steps
1. NADH + Dihydroxyacetone phosphate + Hydrogen Ion => NAD + Glycerol 3-phosphate; enzyme: Glycerol-3-phosphate dehydrogenase [NAD(+)], cytoplasmic (GPD1)
2. Isoeicosanoyl-CoA + Glycerol 3-phosphate => Coenzyme A + LPA(i-20:0/0:0); enzyme: Glycerol-3-phosphate acyltransferase 1, mitochondrial (GPAM)
3. Isotetracosanoyl-CoA + LPA(i-20:0/0:0) => Coenzyme A + PA(i-20:0/i-24:0); enzyme: 1-acyl-sn-glycerol-3-phosphate acyltransferase alpha (AGPAT1)
4. PA(i-20:0/i-24:0) + Water => DG(i-20:0/i-24:0/0:0) + Phosphate; enzyme: Phosphatidate phosphatase LPIN1 (LPIN1)
5. Nonadecanoyl-CoA + DG(i-20:0/i-24:0/0:0) => Coenzyme A + TG(i-20:0/i-24:0/19:0); enzyme: Diacylglycerol O-acyltransferase 1 (DGAT1)

## Linked pathways
Glycolysis via Dihydroxyacetone phosphate

## References
PMID 18238778, PMID 21873652, PMID 16214399, PMID 8944226, PMID 24549054, PMID 7772607, PMID 14702039, PMID 17974005